One subsystem of AGORA 1.03 Methyloversatilis universalis FAM5, a genome-scale metabolic model of Methyloversatilis universalis FAM5: 18 reactions and 3 genes.

reaction | equation | compartment | EC | gene rule | PMID
Hydrolysis of L-alanyl-L-aspartate | L-alanyl-L-aspartate + H2O <-> L-alanine + L-aspartate(1-) | cytosol | - | ((g.3.peg.499)) or ((g.3.peg.1100)) or ((g.3.peg.100)) | -
Hydrolysis of L-alanyl-L-glutamine | L-alanyl-L-glutamine + H2O <-> L-alanine + L-glutamine | cytosol | - | ((g.3.peg.499)) or ((g.3.peg.1100)) or ((g.3.peg.100)) | -
Hydrolysis of L-alanyl-L-glutamate | L-alanyl-L-glutamate + H2O <-> L-alanine + L-glutamate(1-) | cytosol | - | ((g.3.peg.499)) or ((g.3.peg.1100)) or ((g.3.peg.100)) | -
Hydrolysis of L-alanylglycine | L-alanylglycine + H2O <-> L-alanine + Glycine | cytosol | - | ((g.3.peg.499)) or ((g.3.peg.1100)) or ((g.3.peg.100)) | -
Hydrolysis of L-alanyl-L-histidine | L-alanyl-L-histidine + H2O <-> L-alanine + L-histidine | cytosol | - | ((g.3.peg.499)) or ((g.3.peg.1100)) or ((g.3.peg.100)) | -
Hydrolysis of L-alanyl-L-leucine | L-alanyl-L-leucine + H2O <-> L-alanine + L-leucine | cytosol | - | ((g.3.peg.499)) or ((g.3.peg.1100)) or ((g.3.peg.100)) | -
Hydrolysis of L-alanyl-L-threonine | L-alanyl-L-threonine + H2O <-> L-alanine + L-threonine | cytosol | - | ((g.3.peg.499)) or ((g.3.peg.1100)) or ((g.3.peg.100)) | -
Hydrolysis of L-methionyl-L-alanine | H2O + L-methionyl-L-alanine <-> L-alanine + L-methionine | cytosol | - | ((g.3.peg.499)) or ((g.3.peg.1100)) or ((g.3.peg.100)) | -
Hydrolysis of Glycyl-L-methionine | Glycyl-L-methionine + H2O <-> Glycine + L-methionine | cytosol | - | ((g.3.peg.499)) or ((g.3.peg.1100)) or ((g.3.peg.100)) | -
Hydrolysis of Glycyl-L-asparagine | Glycyl-L-asparagine + H2O <-> L-asparagine + Glycine | cytosol | - | ((g.3.peg.499)) or ((g.3.peg.1100)) or ((g.3.peg.100)) | -
Hydrolysis of Glycyl-L-aspartate | Glycyl-L-aspartate + H2O <-> L-aspartate(1-) + Glycine | cytosol | - | ((g.3.peg.499)) or ((g.3.peg.1100)) or ((g.3.peg.100)) | -
Hydrolysis of Glycyl-L-glutamine | Glycyl-L-glutamine + H2O <-> L-glutamine + Glycine | cytosol | - | ((g.3.peg.499)) or ((g.3.peg.1100)) or ((g.3.peg.100)) | -
Hydrolysis of Glycyl-L-glutamate | Glycyl-L-glutamate + H2O <-> L-glutamate(1-) + Glycine | cytosol | - | ((g.3.peg.499)) or ((g.3.peg.1100)) or ((g.3.peg.100)) | -
Hydrolysis of Glycylleucine | Glycylleucine + H2O <-> Glycine + L-leucine | cytosol | 3.4.11.2 | ((g.3.peg.499)) or ((g.3.peg.1100)) or ((g.3.peg.100)) | -
Hydrolysis of Glycylphenylalanine | Glycylphenylalanine + H2O <-> Glycine + L-phenylalanine | cytosol | 3.4.11.2, 3.4.13 | ((g.3.peg.499)) or ((g.3.peg.1100)) or ((g.3.peg.100)) | -
Hydrolysis of Prolylglycine | Glycylproline + H2O <-> Glycine + L-proline | cytosol | 3.4.13.18 | ((g.3.peg.499)) or ((g.3.peg.1100)) or ((g.3.peg.100)) | -
Hydrolysis of Glycyl-L-tyrosine | Glycyl-L-tyrosine + H2O <-> Glycine + L-tyrosine | cytosol | - | ((g.3.peg.499)) or ((g.3.peg.1100)) or ((g.3.peg.100)) | -
Gly-Cys aminopeptidase | Gly-Cys + H2O -> L-cysteine + Glycine | cytosol | - | ((g.3.peg.499)) or ((g.3.peg.1100)) or ((g.3.peg.100)) | -

Subsystem: Peptide metabolism